KBase model GCF_000090965.1: Inorganic Ion Transport and Metabolism
Organism: Buchnera aphidicola BCc
4 reactions.
The model file names no subsystems; reactions are grouped by the subsystem or pathway that their identifiers have in BiGG, VMH, KEGG or MetaCyc, so a group may be only a fragment of its pathway.

- H2O [cytosol] + ATP [cytosol] + fe3 [extracellular space] → ADP [cytosol] + Phosphate [cytosol] + H+ [cytosol] + fe3 [cytosol]. ATP phosphohydrolase (ferric-ion-transporting) (EC 3.6.3.30, 7.2.2.e), no gene assigned.
- Sulfate + H+ → 2 O2 + H2S in the cytosol. Hydrogen sulfide oxidation, no gene assigned.
- Cu2+ [extracellular space] → Cu2+ [cytosol]. copper uptake, no gene assigned.
- ADP [cytosol] + Phosphate [cytosol] + Zn2+ [extracellular space] + H+ [cytosol] → H2O [cytosol] + ATP [cytosol] + Zn2+ [cytosol]. Zn2+-exporting ATPase (EC 3.6.3.5, 7.2.2.j), no gene assigned.